Biosynthesis of cofactors - Actinomycetospora sp. NBC_00405 (part 1 of 2)
KEGG pathway acty01240
Organism: Actinomycetospora sp. NBC_00405 (Prokaryotes > Bacteria > Actinomycetota > Actinomycetospora)
Genes are placed on KEGG's reference pathway by orthology. The organism may not use every step.
Class: Pathway map

Heme biosynthesis, bacteria, glutamyl-tRNA => coproporphyrin III => heme (module M00926, complete in this genome)
Step 1: L-Glutamyl-tRNA(Glu) => (S)-4-Amino-5-oxopentanoate. L-Glutamyl-tRNA(Glu) + NADPH + H+ <=> (S)-4-Amino-5-oxopentanoate + tRNA(Glu) + NADP+ (R04109, EC 1.2.1.70). Catalysed by glutamyl-tRNA reductase: OG774_23920.
Step 2: (S)-4-Amino-5-oxopentanoate => 5-Aminolevulinate. 5-Aminolevulinate <=> (S)-4-Amino-5-oxopentanoate (R02272, EC 5.4.3.8). Catalysed by glutamate-1-semialdehyde 2,1-aminomutase: hemL (OG774_23960), OG774_25585.
Step 3: 5-Aminolevulinate => Porphobilinogen. 2 5-Aminolevulinate <=> Porphobilinogen + 2 H2O (R00036, EC 4.2.1.24). Catalysed by porphobilinogen synthase: hemB (OG774_23935).
Step 4: Porphobilinogen => Hydroxymethylbilane. 4 Porphobilinogen + H2O <=> Hydroxymethylbilane + 4 Ammonia (R00084, EC 2.5.1.61). Catalysed by hydroxymethylbilane synthase: hemC (OG774_23925).
Step 5: Hydroxymethylbilane => Uroporphyrinogen III. Hydroxymethylbilane <=> Uroporphyrinogen III + H2O (R03165, EC 4.2.1.75). Catalysed by uroporphyrinogen-III synthase: OG774_27415; uroporphyrinogen III methyltransferase / synthase: OG774_23930.
Step 6: Uroporphyrinogen III => Coproporphyrinogen III. Uroporphyrinogen III <=> Coproporphyrinogen III + 4 CO2 (R03197, EC 4.1.1.37). Catalysed by uroporphyrinogen decarboxylase: hemE (OG774_09425).
Step 7: Coproporphyrinogen III => Coproporphyrin III. Coproporphyrinogen III + 3 Oxygen <=> Coproporphyrin III + 3 Hydrogen peroxide (R04178, EC 1.3.3.15). Catalysed by protoporphyrinogen/coproporphyrinogen III oxidase: hemG (OG774_09420).
Step 8: Coproporphyrin III => Fe-coproporphyrin III. Fe-coproporphyrin III + 2 H+ <=> Coproporphyrin III + Fe2+ (R11329, EC 4.99.1.9). Catalysed by protoporphyrin/coproporphyrin ferrochelatase: OG774_05410.
Step 9: Fe-coproporphyrin III => Heme. Fe-coproporphyrin III + 2 Hydrogen peroxide <=> Heme + 2 CO2 + 4 H2O (R11522, EC 1.3.98.5). Catalysed by hydrogen peroxide-dependent heme synthase: OG774_09410.

Siroheme biosynthesis, glutamyl-tRNA => siroheme (module M00846, complete in this genome)
Step 1: L-Glutamyl-tRNA(Glu) => (S)-4-Amino-5-oxopentanoate. Reaction R04109 (OG774_23920), as in step 1 of module M00926.
Step 2: (S)-4-Amino-5-oxopentanoate => 5-Aminolevulinate. Reaction R02272 (hemL, OG774_25585), as in step 2 of module M00926.
Step 3: 5-Aminolevulinate => Porphobilinogen. Reaction R00036 (hemB), as in step 3 of module M00926.
Step 4: Porphobilinogen => Hydroxymethylbilane. Reaction R00084 (hemC), as in step 4 of module M00926.
Step 5: Hydroxymethylbilane => Uroporphyrinogen III. Reaction R03165 (OG774_27415, OG774_23930), as in step 5 of module M00926.
Step 6: Uroporphyrinogen III => Precorrin 2. 2 S-Adenosyl-L-methionine + Uroporphyrinogen III <=> 2 S-Adenosyl-L-homocysteine + Precorrin 2 (R03194, EC 2.1.1.107). Catalysed by uroporphyrin-III C-methyltransferase / precorrin-2 dehydrogenase / sirohydrochlorin ferrochelatase: cobA (OG774_18960); uroporphyrinogen III methyltransferase / synthase: OG774_23930.
Step 7: Precorrin 2 => Sirohydrochlorin. Precorrin 2 + NAD+ <=> Sirohydrochlorin + NADH + H+ (R03947, EC 1.3.1.76). Catalysed by uroporphyrin-III C-methyltransferase / precorrin-2 dehydrogenase / sirohydrochlorin ferrochelatase: cobA.
Step 8: Sirohydrochlorin => Siroheme. Siroheme + 2 H+ <=> Fe2+ + Sirohydrochlorin (R02864, EC 4.99.1.4). Catalysed by uroporphyrin-III C-methyltransferase / precorrin-2 dehydrogenase / sirohydrochlorin ferrochelatase: cobA.

Pyrimidine ribonucleotide biosynthesis, UMP => UDP/UTP,CDP/CTP (module M00052, complete in this genome)
Step 1: UMP <=> UDP. ATP + UMP <=> ADP + UDP (R00158, EC 2.7.4.22). Catalysed by uridylate kinase: pyrH (OG774_10650).
Step 2: UDP <=> UTP. ATP + UDP <=> ADP + UTP (R00156, EC 2.7.4.6). Catalysed by nucleoside-diphosphate kinase: ndk (OG774_00320).
Step 3: UTP => CTP. ATP + UTP + Ammonia <=> ADP + Orthophosphate + CTP (R00571, EC 6.3.4.2). Catalysed by CTP synthase: OG774_03715. Alternatively: ATP + UTP + L-Glutamine + H2O <=> ADP + Orthophosphate + CTP + L-Glutamate (R00573, EC 6.3.4.2). Catalysed by CTP synthase: OG774_03715.
Step 4: CTP <=> CDP. ATP + CDP <=> ADP + CTP (R00570, EC 2.7.4.6). Catalysed by nucleoside-diphosphate kinase: ndk.

NAD biosynthesis, aspartate => quinolinate => NAD (module M00115, complete in this genome)
Step 1: L-Aspartate => Iminoaspartate. L-Aspartate + Oxygen <=> Iminoaspartate + Hydrogen peroxide (R00481, EC 1.4.3.16). Catalysed by L-aspartate oxidase: OG774_03435.
Step 2: Iminoaspartate => Quinolinate. Quinolinate + 2 H2O + Orthophosphate <=> Iminoaspartate + Glycerone phosphate (R04292, EC 2.5.1.72). Catalysed by quinolinate synthase: nadA (OG774_03430).
Step 3: Quinolinate => Nicotinate D-ribonucleotide. Nicotinate D-ribonucleotide + Diphosphate + CO2 <=> Quinolinate + 5-Phospho-alpha-D-ribose 1-diphosphate (R03348, EC 2.4.2.19). Catalysed by nicotinate-nucleotide pyrophosphorylase (carboxylating): nadC (OG774_03440).
Step 4: Nicotinate D-ribonucleotide => Deamino-NAD+. ATP + Nicotinate D-ribonucleotide <=> Diphosphate + Deamino-NAD+ (R03005, EC 2.7.7.18). Catalysed by nicotinate-nucleotide adenylyltransferase: nadD (OG774_00435).
Step 5: Deamino-NAD+ => NAD+. ATP + Deamino-NAD+ + L-Glutamine + H2O <=> AMP + Diphosphate + NAD+ + L-Glutamate (R00257, EC 6.3.5.1). Catalysed by NAD+ synthase (glutamine-hydrolysing): OG774_02520.

Coenzyme A biosynthesis, pantothenate => CoA (module M00120, complete in this genome)
Step 1: Pantothenate => D-4'-Phosphopantothenate. ATP + Pantothenate <=> ADP + D-4'-Phosphopantothenate (R03018, EC 2.7.1.33). Catalysed by type I pantothenate kinase: coaA (OG774_04740); type III pantothenate kinase: OG774_16225.
Step 2: D-4'-Phosphopantothenate => (R)-4'-Phosphopantothenoyl-L-cysteine. CTP + D-4'-Phosphopantothenate + L-Cysteine <=> CMP + Diphosphate + (R)-4'-Phosphopantothenoyl-L-cysteine (R04231, EC 6.3.2.5). Catalysed by phosphopantothenoylcysteine decarboxylase / phosphopantothenate---cysteine ligase: coaBC (OG774_05890).
Step 3: (R)-4'-Phosphopantothenoyl-L-cysteine => Pantetheine 4'-phosphate. (R)-4'-Phosphopantothenoyl-L-cysteine <=> Pantetheine 4'-phosphate + CO2 (R03269, EC 4.1.1.36). Catalysed by phosphopantothenoylcysteine decarboxylase / phosphopantothenate---cysteine ligase: coaBC.
Step 4: Pantetheine 4'-phosphate => Dephospho-CoA. ATP + Pantetheine 4'-phosphate <=> Diphosphate + Dephospho-CoA (R03035, EC 2.7.7.3). Catalysed by pantetheine-phosphate adenylyltransferase: coaD (OG774_10860).
Step 5: Dephospho-CoA => CoA. ATP + Dephospho-CoA <=> ADP + CoA (R00130, EC 2.7.1.24). Catalysed by dephospho-CoA kinase: coaE (OG774_06575).

Biotin biosynthesis, pimeloyl-ACP/CoA => biotin (module M00123, complete in this genome)
Step 1: Pimeloyl-[acyl-carrier protein] => 8-Amino-7-oxononanoate. Pimeloyl-[acyl-carrier protein] + L-Alanine <=> 8-Amino-7-oxononanoate + Acyl-carrier protein + CO2 (R10124, EC 2.3.1.47). Catalysed by 8-amino-7-oxononanoate synthase: OG774_03375.
Step 2: New starting compound: Pimeloyl-CoA => 8-Amino-7-oxononanoate. Pimeloyl-CoA + L-Alanine <=> 8-Amino-7-oxononanoate + CoA + CO2 (R03210, EC 2.3.1.47). Catalysed by 8-amino-7-oxononanoate synthase: OG774_03375.
Step 3: 8-Amino-7-oxononanoate => 7,8-Diaminononanoate. S-Adenosyl-L-methionine + 8-Amino-7-oxononanoate <=> S-Adenosyl-4-methylthio-2-oxobutanoate + 7,8-Diaminononanoate (R03231, EC 2.6.1.62). Catalysed by adenosylmethionine---8-amino-7-oxononanoate aminotransferase: OG774_03365.
Step 4: 7,8-Diaminononanoate => Dethiobiotin. ATP + 7,8-Diaminononanoate + CO2 <=> ADP + Orthophosphate + Dethiobiotin (R03182, EC 6.3.3.3). Catalysed by dethiobiotin synthetase: bioD (OG774_03390).
Step 5: Dethiobiotin => Biotin. Dethiobiotin + Sulfur donor + 2 S-Adenosyl-L-methionine + 2 e- + 2 H+ <=> Biotin + 2 L-Methionine + 2 5'-Deoxyadenosine (R01078, EC 2.8.1.6). Catalysed by biotin synthase: bioB (OG774_03395).

Adenine ribonucleotide biosynthesis, IMP => ADP,ATP (module M00049, complete in this genome)
Step 1: IMP => N6-(1,2-Dicarboxyethyl)-AMP. GTP + IMP + L-Aspartate <=> GDP + Orthophosphate + N6-(1,2-Dicarboxyethyl)-AMP (R01135, EC 6.3.4.4). Catalysed by adenylosuccinate synthase: OG774_22120.
Step 2: N6-(1,2-Dicarboxyethyl)-AMP => AMP. N6-(1,2-Dicarboxyethyl)-AMP <=> Fumarate + AMP (R01083, EC 4.3.2.2). Catalysed by adenylosuccinate lyase: purB (OG774_22190).
Step 3: AMP => ADP. ATP + AMP <=> 2 ADP (R00127, EC 2.7.4.3). Catalysed by adenylate kinase: OG774_24720.
Step 4: ADP => ATP. ATP + NDP <=> ADP + Nucleoside triphosphate (R00331, EC 2.7.4.6). Catalysed by nucleoside-diphosphate kinase: ndk.

C1-unit interconversion, prokaryotes (module M00140, complete in this genome)
Step 1: Tetrahydrofolate => 5,10-Methylenetetrahydrofolate. 5,10-Methylenetetrahydrofolate + Glycine + H2O <=> Tetrahydrofolate + L-Serine (R00945, EC 2.1.2.1). Catalysed by glycine hydroxymethyltransferase: OG774_11985, OG774_13615.
Step 2: 5,10-Methylenetetrahydrofolate <=> 5,10-Methenyltetrahydrofolate. 5,10-Methylenetetrahydrofolate + NADP+ <=> 5,10-Methenyltetrahydrofolate + NADPH (R01220, EC 1.5.1.5). Catalysed by methylenetetrahydrofolate dehydrogenase (NADP+) / methenyltetrahydrofolate cyclohydrolase: OG774_25225.
Step 3: 5,10-Methenyltetrahydrofolate <=> 10-Formyltetrahydrofolate. 5,10-Methenyltetrahydrofolate + H2O <=> 10-Formyltetrahydrofolate + H+ (R01655, EC 3.5.4.9). Catalysed by methylenetetrahydrofolate dehydrogenase (NADP+) / methenyltetrahydrofolate cyclohydrolase: OG774_25225; methenyltetrahydrofolate cyclohydrolase: OG774_13585.
Step 4: 10-Formyltetrahydrofolate => Tetrahydrofolate. Tetrahydrofolate + Formate + ATP <=> ADP + Orthophosphate + 10-Formyltetrahydrofolate (R00943, EC 6.3.4.3). Catalysed by formate--tetrahydrofolate ligase: OG774_18995.

Lipoic acid biosynthesis, plants and bacteria, octanoyl-ACP => dihydrolipoyl-E2/H (module M00881, complete in this genome)
Step 1: Octanoyl-[acp] => [Lipoyl-carrier protein E2]-N6-octanoyl-L-lysine. Octanoyl-[acp] + Lipoyl-carrier protein E2 <=> [Lipoyl-carrier protein E2]-N6-octanoyl-L-lysine + Acyl-carrier protein (R12427, EC 2.3.1.181). Catalysed by lipoyl(octanoyl) transferase: lipB (OG774_02870).
Step 2: [Lipoyl-carrier protein E2]-N6-octanoyl-L-lysine => Enzyme N6-(dihydrolipoyl)lysine. [Lipoyl-carrier protein E2]-N6-octanoyl-L-lysine + [Fe-S] cluster scaffold protein carrying a [4Fe-4S]2+ cluster + 2 S-Adenosyl-L-methionine + 2 Reduced [2Fe-2S] ferredoxin + 8 H+ <=> Enzyme N6-(dihydrolipoyl)lysine + [Fe-S] cluster scaffold protein + 2 Hydrogen sulfide + 4 Fe2+ + 2 L-Methionine + 2 5'-Deoxyadenosine + 2 Oxidized [2Fe-2S] ferredoxin (R12423, EC 2.8.1.8). Catalysed by lipoyl synthase: lipA (OG774_02860).
Step 3: From the substrate of step 1: Octanoyl-[acp] => [Glycine cleavage system H]-N6-octanoyl-L-lysine. Octanoyl-[acp] + Glycine cleavage system H <=> [Glycine cleavage system H]-N6-octanoyl-L-lysine + Acyl-carrier protein (R12428, EC 2.3.1.181). Catalysed by lipoyl(octanoyl) transferase: lipB.
Step 4: [Glycine cleavage system H]-N6-octanoyl-L-lysine => Dihydrolipoylprotein. [Glycine cleavage system H]-N6-octanoyl-L-lysine + [Fe-S] cluster scaffold protein carrying a [4Fe-4S]2+ cluster + 2 S-Adenosyl-L-methionine + 2 Reduced [2Fe-2S] ferredoxin + 8 H+ <=> Dihydrolipoylprotein + [Fe-S] cluster scaffold protein + 2 Hydrogen sulfide + 4 Fe2+ + 2 L-Methionine + 2 5'-Deoxyadenosine + 2 Oxidized [2Fe-2S] ferredoxin (R12424, EC 2.8.1.8). Catalysed by lipoyl synthase: lipA.

Cobalamin biosynthesis, aerobic, uroporphyrinogen III => precorrin 2 => cobyrinate a,c-diamide (module M00925, partly present)
Step 1: Uroporphyrinogen III => Precorrin 2. Reaction R03194 (cobA, OG774_23930), as in step 6 of module M00846.
Step 2: Precorrin 2 => Precorrin 3A. S-Adenosyl-L-methionine + Precorrin 2 <=> S-Adenosyl-L-homocysteine + Precorrin 3A + H+ (R03948, EC 2.1.1.130). Catalysed by precorrin-2 C20-methyltransferase / precorrin-3B C17-methyltransferase: OG774_01475.
Step 3: Precorrin 3A => Precorrin 3B. Precorrin 3A + Oxygen + NADH + H+ <=> Precorrin 3B + NAD+ + H2O (R05217, EC 1.14.13.83). Catalysed by precorrin-3B synthase: OG774_01485.
Step 4: Precorrin 3B => Precorrin 4. S-Adenosyl-L-methionine + Precorrin 3B <=> S-Adenosyl-L-homocysteine + Precorrin 4 (R05180, EC 2.1.1.131). Catalysed by precorrin-2 C20-methyltransferase / precorrin-3B C17-methyltransferase: OG774_01475.
Step 5: Precorrin 4 => Precorrin 5. S-Adenosyl-L-methionine + Precorrin 4 <=> S-Adenosyl-L-homocysteine + Precorrin 5 (R05181, EC 2.1.1.133). Catalysed by precorrin-4/cobalt-precorrin-4 C11-methyltransferase: cobM (OG774_01430).
Step 6: Precorrin 5 => Precorrin 6X. Precorrin 6X + Acetate + S-Adenosyl-L-homocysteine <=> Precorrin 5 + S-Adenosyl-L-methionine + H2O (R05219, EC 2.1.1.152). Catalysed by precorrin-6A synthase: cobF (OG774_14650).
Step 7: Precorrin 6X => Precorrin 6Y. Precorrin 6Y + NADP+ <=> Precorrin 6X + NADPH + H+ (R05150, EC 1.3.1.54). Catalysed by precorrin-6A/cobalt-precorrin-6A reductase: OG774_01435.
Step 8: Precorrin 6Y => Precorrin 8X. 2 S-Adenosyl-L-methionine + Precorrin 6Y <=> 2 S-Adenosyl-L-homocysteine + Precorrin 8X + CO2 (R05149, EC 2.1.1.132). Catalysed by precorrin-6B C5,15-methyltransferase / cobalt-precorrin-6B C5,C15-methyltransferase: cbiE (OG774_01425).
Step 9: Precorrin 8X <=> Hydrogenobyrinate (R05177, EC 5.4.99.61). Catalysed by precorrin-8X/cobalt-precorrin-8 methylmutase: OG774_01480.
Step 10: Hydrogenobyrinate => Hydrogenobyrinate a,c diamide. Hydrogenobyrinate + 2 L-Glutamine + 2 ATP + 2 H2O <=> Hydrogenobyrinate a,c diamide + 2 Orthophosphate + 2 L-Glutamate + 2 ADP (R05224, EC 6.3.5.9). Catalysed by cobyrinic acid a,c-diamide synthase: OG774_10445.
Step 11: Hydrogenobyrinate a,c diamide => Cob(II)yrinate a,c diamide. Hydrogenobyrinate a,c diamide + Cobalt ion + ATP + H2O <=> Cob(II)yrinate a,c diamide + Orthophosphate + ADP + H+ (R05227, EC 6.6.1.2). Catalysed by cobaltochelatase CobN: cobN (OG774_01490).

Heme biosynthesis, plants and bacteria, glutamate => heme (module M00121, partly present)
Step 1: L-Glutamate => L-Glutamyl-tRNA(Glu). tRNA(Glu) + L-Glutamate + ATP <=> L-Glutamyl-tRNA(Glu) + Diphosphate + AMP (R05578, EC 6.1.1.17). Catalysed by glutamyl-tRNA synthetase: OG774_05370.
Step 2: L-Glutamyl-tRNA(Glu) => (S)-4-Amino-5-oxopentanoate. Reaction R04109 (OG774_23920), as in step 1 of module M00926.
Step 3: (S)-4-Amino-5-oxopentanoate => 5-Aminolevulinate. Reaction R02272 (hemL, OG774_25585), as in step 2 of module M00926.
Step 4: 5-Aminolevulinate => Porphobilinogen. Reaction R00036 (hemB), as in step 3 of module M00926.
Step 5: Porphobilinogen => Hydroxymethylbilane. Reaction R00084 (hemC), as in step 4 of module M00926.
Step 6: Hydroxymethylbilane => Uroporphyrinogen III. Reaction R03165 (OG774_27415, OG774_23930), as in step 5 of module M00926.
Step 7: Uroporphyrinogen III => Coproporphyrinogen III. Reaction R03197 (hemE), as in step 6 of module M00926.
Step 8: Coproporphyrinogen III => Protoporphyrinogen IX. Reaction R03220 or R06895. No gene is listed for this step.
Step 9: Protoporphyrinogen IX => Protoporphyrin. Protoporphyrinogen IX + 3 Oxygen <=> Protoporphyrin + 3 Hydrogen peroxide (R03222, EC 1.3.3.4). Catalysed by protoporphyrinogen/coproporphyrinogen III oxidase: hemG.
Step 10: Protoporphyrin => Heme. Protoporphyrin + Fe2+ <=> Heme + 2 H+ (R00310, EC 4.98.1.1). Catalysed by protoporphyrin/coproporphyrin ferrochelatase: OG774_05410.

Cobalamin biosynthesis, cobyrinate a,c-diamide => cobalamin (module M00122, partly present)
Step 1: Cob(II)yrinate a,c diamide => Adenosyl cobyrinate a,c diamide. 2 ATP + 2 Cob(II)yrinate a,c diamide + [Reduced NADPH---hemoprotein reductase] <=> 2 Triphosphate + 2 Adenosyl cobyrinate a,c diamide + [Oxidized NADPH---hemoprotein reductase] (R12184, EC 2.5.1.17). Catalysed by cob(I)alamin adenosyltransferase: OG774_11805; cob(I)alamin adenosyltransferase: cobO (OG774_10450).
Step 2: Adenosyl cobyrinate a,c diamide => Adenosyl cobyrinate hexaamide. Adenosyl cobyrinate a,c diamide + 4 L-Glutamine + 4 ATP + 4 H2O <=> Adenosyl cobyrinate hexaamide + 4 L-Glutamate + 4 Orthophosphate + 4 ADP (R05225, EC 6.3.5.10). Catalysed by adenosylcobyric acid synthase: OG774_10505.
Step 3: Adenosyl cobyrinate hexaamide => Adenosyl cobinamide. ATP + Adenosyl cobyrinate hexaamide + (R)-1-Aminopropan-2-ol <=> ADP + Orthophosphate + Adenosyl cobinamide (R07302, EC 6.3.1.10). Catalysed by adenosylcobinamide-phosphate synthase: OG774_02570.
Step 4: Adenosyl cobinamide => Adenosyl cobinamide phosphate. Adenosyl cobinamide + ATP <=> Adenosyl cobinamide phosphate + ADP (R05221, EC 2.7.1.156). Catalysed by adenosylcobinamide kinase / adenosylcobinamide-phosphate guanylyltransferase: cobU (OG774_02940). Alternatively: Adenosyl cobinamide + GTP <=> Adenosyl cobinamide phosphate + GDP (R06558, EC 2.7.1.156). Catalysed by adenosylcobinamide kinase / adenosylcobinamide-phosphate guanylyltransferase: cobU.
- Alternative to steps 3-4: Adenosyl cobyrinate hexaamide => Adenosyl cobinamide phosphate. Adenosyl cobyrinate hexaamide + D-1-Aminopropan-2-ol O-phosphate + ATP <=> Adenosyl cobinamide phosphate + ADP + Orthophosphate (R06529, EC 6.3.1.10). Catalysed by adenosylcobinamide-phosphate synthase: OG774_02570.
Step 5: Adenosyl cobinamide phosphate => Adenosine-GDP-cobinamide. Adenosyl cobinamide phosphate + GTP <=> Adenosine-GDP-cobinamide + Diphosphate (R05222, EC 2.7.7.62). Catalysed by adenosylcobinamide kinase / adenosylcobinamide-phosphate guanylyltransferase: cobU.
Step 6: New starting compound: Dimethylbenzimidazole => N1-(5-Phospho-alpha-D-ribosyl)-5,6-dimethylbenzimidazole. Nicotinate D-ribonucleotide + Dimethylbenzimidazole <=> Nicotinate + N1-(5-Phospho-alpha-D-ribosyl)-5,6-dimethylbenzimidazole + H+ (R04148, EC 2.4.2.21). Catalysed by nicotinate-nucleotide--dimethylbenzimidazole phosphoribosyltransferase: OG774_02935, cobT (OG774_18965).
Step 7: N1-(5-Phospho-alpha-D-ribosyl)-5,6-dimethylbenzimidazole => alpha-Ribazole. Reaction R04594. No gene is listed for this step.
Step 8: Adenosine-GDP-cobinamide + alpha-Ribazole => Cobamide coenzyme. Cobamide coenzyme + GMP <=> Adenosine-GDP-cobinamide + alpha-Ribazole (R05223, EC 2.7.8.26). Catalysed by adenosylcobinamide-GDP ribazoletransferase: OG774_02930.

Riboflavin biosynthesis, plants and bacteria, GTP => riboflavin/FMN/FAD (module M00125, partly present)
Step 1: GTP => 2,5-Diamino-6-(5-phospho-D-ribosylamino)pyrimidin-4(3H)-one. GTP + 4 H2O <=> Formate + 2,5-Diamino-6-(5-phospho-D-ribosylamino)pyrimidin-4(3H)-one + 2 Orthophosphate (R00425, EC 3.5.4.25). Catalysed by 3,4-dihydroxy 2-butanone 4-phosphate synthase / GTP cyclohydrolase II: OG774_05840.
Step 2: 2,5-Diamino-6-(5-phospho-D-ribosylamino)pyrimidin-4(3H)-one => 5-Amino-6-(5'-phosphoribosylamino)uracil. Reaction R03459. No gene is listed for this step.
Step 3: 5-Amino-6-(5'-phosphoribosylamino)uracil => 5-Amino-6-(5'-phospho-D-ribitylamino)uracil. Reaction R03458. No gene is listed for this step.
Step 4: 5-Amino-6-(5'-phospho-D-ribitylamino)uracil => 5-Amino-6-(1-D-ribitylamino)uracil. Reaction R07280. No gene is listed for this step.
Step 5: New starting compound: D-Ribulose 5-phosphate => L-3,4-Dihydroxybutan-2-one 4-phosphate. D-Ribulose 5-phosphate <=> L-3,4-Dihydroxybutan-2-one 4-phosphate + Formate (R07281, EC 4.1.99.12). Catalysed by 3,4-dihydroxy 2-butanone 4-phosphate synthase / GTP cyclohydrolase II: OG774_05840.
Step 6: 5-Amino-6-(1-D-ribitylamino)uracil + L-3,4-Dihydroxybutan-2-one 4-phosphate => 6,7-Dimethyl-8-(D-ribityl)lumazine. 5-Amino-6-(1-D-ribitylamino)uracil + L-3,4-Dihydroxybutan-2-one 4-phosphate <=> 6,7-Dimethyl-8-(D-ribityl)lumazine + 2 H2O + Orthophosphate (R04457, EC 2.5.1.78). Catalysed by 6,7-dimethyl-8-ribityllumazine synthase: ribH (OG774_05835).
Step 7: 6,7-Dimethyl-8-(D-ribityl)lumazine => Riboflavin. 2 6,7-Dimethyl-8-(D-ribityl)lumazine <=> Riboflavin + 5-Amino-6-(1-D-ribitylamino)uracil (R00066, EC 2.5.1.9). Catalysed by riboflavin synthase: OG774_05845.
Step 8: Riboflavin => FMN. ATP + Riboflavin <=> ADP + FMN (R00549, EC 2.7.1.26). Catalysed by riboflavin kinase / FMN adenylyltransferase: OG774_10285.
Step 9: FMN => FAD. ATP + FMN <=> Diphosphate + FAD (R00161, EC 2.7.7.2). Catalysed by riboflavin kinase / FMN adenylyltransferase: OG774_10285.

De novo pyrimidine biosynthesis, glutamine (+ PRPP) => UMP (module M00051, partly present)
Step 1: L-Glutamine => Carbamoyl phosphate. 2 ATP + L-Glutamine + HCO3- + H2O <=> 2 ADP + Orthophosphate + L-Glutamate + Carbamoyl phosphate (R00575, EC 6.3.5.5). Catalysed by carbamoyl-phosphate synthase large subunit: carB (OG774_05915); carbamoyl-phosphate synthase small subunit: carA (OG774_05920).
Step 2: Carbamoyl phosphate => N-Carbamoyl-L-aspartate. Carbamoyl phosphate + L-Aspartate <=> Orthophosphate + N-Carbamoyl-L-aspartate (R01397, EC 2.1.3.2). Catalysed by aspartate carbamoyltransferase catalytic subunit: OG774_05930.
Step 3: N-Carbamoyl-L-aspartate => (S)-Dihydroorotate. (S)-Dihydroorotate + H2O <=> N-Carbamoyl-L-aspartate (R01993, EC 3.5.2.3). Catalysed by dihydroorotase: OG774_05925.
Step 4: (S)-Dihydroorotate => Orotate. (S)-Dihydroorotate + Quinone <=> Orotate + Hydroquinone (R01868, EC 1.3.5.2). Catalysed by dihydroorotate dehydrogenase: OG774_05825.
Step 5: Orotate + 5-Phospho-alpha-D-ribose 1-diphosphate => Orotidine 5'-phosphate. Orotidine 5'-phosphate + Diphosphate <=> Orotate + 5-Phospho-alpha-D-ribose 1-diphosphate (R01870, EC 2.4.2.10). Catalysed by orotate phosphoribosyltransferase: pyrE (OG774_22065).
